One subsystem of Path2Models BMID000000140370, a genome-scale metabolic model of Starkeya novella (strain ATCC 8093 / DSM 506 / CCM 1077 / IAM 12100 / NBRC 12443 / NCIB 9113): 26 reactions and 36 genes.
The model assigns no subsystems; reactions are grouped by the KEGG pathway of their KEGG reaction, so a group may be only a fragment of its pathway. Arrows are two-way because the pipeline did not curate directions.

- H(+) + oxalatosuccinate(3-) <=> CO(2) + 2-oxoglutarate in the intracellular. oxalosuccinate carboxy-lyase (2-oxoglutarate-forming) (EC 1.1.1.41, 1.1.1.42, 4.1.1.-), encoded by Snov_2160 or MetaCyc_GCS4_2187_MONOMER.
- 2 H(+) + 2-oxoglutarate + Thiamine diphosphate <=> CO(2) + 3-Carboxy-1-hydroxypropyl-ThPP in the intracellular. R00621 (EC 1.2.4.2), encoded by Snov_3300 or Snov_1791 or Snov_3301 or Snov_3303.
- [Dihydrolipoyllysine-residue succinyltransferase] S-succinyldihydrolipoyllysine + Thiamine diphosphate <=> 3-Carboxy-1-hydroxypropyl-ThPP + Enzyme N6-(lipoyl)lysine in the intracellular. R03316 (EC 1.2.4.2), encoded by Snov_3300 or Snov_1791 or Snov_3301 or Snov_3303.
- H(+) + [Dihydrolipoyllysine-residue acetyltransferase] S-acetyldihydrolipoyllysine + Thiamine diphosphate <=> 2-Hydroxyethyl-ThPP + Enzyme N6-(lipoyl)lysine in the intracellular. R03270 (EC 1.2.4.1), encoded by Snov_1793 or Snov_1795 or Snov_3205 or Snov_1791 or Snov_1792 or Snov_3303.
- H(+) + H(+) + pyruvate + Thiamine diphosphate <=> CO(2) + 2-Hydroxyethyl-ThPP in the intracellular. pyruvate:thiamin diphosphate acetaldehydetransferase (decarboxylating) (EC 1.2.4.1, 2.2.1.6, 4.1.1.1), encoded by Snov_1793 or Snov_1795 or Snov_3205 or Snov_0326 or Snov_0327 or Snov_0571 or Snov_1791 or Snov_1792 or Snov_3303 or MetaCyc_GCS4_1818_MONOMER.
- CO(2) + ADP + phosphoenolpyruvate <=> ATP + oxaloacetate in the intracellular. ATP:oxaloacetate carboxy-lyase (transphosphorylating;phosphoenolpyruvate-forming) (EC 4.1.1.49), encoded by Snov_4381 or Snov_2431 or MetaCyc_GCS4_4431_MONOMER.
- H2O + acetyl-CoA(4-) + oxaloacetate <=> H(+) + CoA + citrate in the intracellular. acetyl-CoA:oxaloacetate C-acetyltransferase (thioester-hydrolysing) (EC 2.3.3.1, 2.3.3.3, 4.1.3.7), encoded by Snov_1825 or Snov_0374 or Snov_3276 or Snov_4286 or MetaCyc_GCS4_1848_MONOMER.
- H2O + cis-aconitate(3-) <=> citrate in the intracellular. citrate hydro-lyase (cis-aconitate-forming) (EC 4.2.1.3, 4.2.1.4), encoded by Snov_1020 or Snov_3489 or MetaCyc_GCS4_3531_MONOMER.
- CoA + citrate + ATP <=> acetyl-CoA(4-) + oxaloacetate + ADP + phosphate in the intracellular. acetyl-CoA:oxaloacetate C-acetyltransferase [(pro-S)-carboxymethyl-forming, ADP-phosphorylating] (EC 2.3.3.8, 4.1.3.6), encoded by Snov_1825 or Snov_0374 or Snov_3276 or Snov_4286.
- dihydrolipoylprotein + acetyl-CoA(4-) <=> CoA + [Dihydrolipoyllysine-residue acetyltransferase] S-acetyldihydrolipoyllysine in the intracellular. acetyl-CoA:enzyme N6-(dihydrolipoyl)lysine S-acetyltransferase (EC 2.3.1.12), encoded by Snov_1792 or Snov_1791 or Snov_1793 or Snov_1795 or Snov_3205 or Snov_3303.
- H(+) + CO(2) + reduced ferredoxin + acetyl-CoA(4-) <=> CoA + oxidized ferredoxin + pyruvate in the intracellular. pyruvate:ferredoxin 2-oxidoreductase (CoA-acetylating) (EC 1.2.7.-, 1.2.7.1), encoded by Snov_1791 or Snov_1792 or Snov_1793 or Snov_1795 or Snov_3205 or Snov_3303.
- 2 H(+) + CO(2) + 2 reduced ferredoxin + succinyl-CoA(5-) <=> CoA + 2 oxidized ferredoxin + 2-oxoglutarate in the intracellular. 2-oxoglutarate:ferredoxin oxidoreductase (decarboxylating) (EC 1.2.7.3), encoded by Snov_1791 or Snov_3300 or Snov_3301 or Snov_3303.
- NAD(+) + isocitrate(3-) <=> NADH(2-) + CO(2) + 2-oxoglutarate in the intracellular. Isocitrate:NAD+ oxidoreductase (decarboxylating) (EC 1.1.1.286, 1.1.1.41), encoded by Snov_2160.
- H(+) + oxaloacetate + GTP <=> CO(2) + GDP(2-) + phosphoenolpyruvate in the intracellular. GTP:oxaloacetate carboxy-lyase (adding GTP;phosphoenolpyruvate-forming) (EC 4.1.1.32), encoded by Snov_2431 or Snov_4381.
- H(+) + CO(2) + phosphoenolpyruvate + IDP <=> ITP(3-) + oxaloacetate in the intracellular. ITP:oxaloacetate carboxy-lyase (adding ITP; phosphoenolpyruvate-forming) (EC 4.1.1.32, 4.1.1.49), encoded by Snov_2431 or Snov_4381.
- H(+) + phosphate + IDP + succinyl-CoA(5-) <=> CoA + succinate(2-) + ITP(3-) in the intracellular. Succinate:CoA ligase (IDP-forming) (EC 6.2.1.4), encoded by Snov_2988 or Snov_2989.
- ADP + phosphate + succinyl-CoA(5-) <=> CoA + succinate(2-) + ATP in the intracellular. Succinate:CoA ligase (ADP-forming) (EC 6.2.1.4, 6.2.1.5), encoded by Snov_2988 or Snov_2989.
- H(+) + CoA + succinate(2-) + GTP <=> GDP(2-) + phosphate + succinyl-CoA(5-) in the intracellular. Succinate:CoA ligase (GDP-forming) (EC 6.2.1.4), encoded by Snov_2988 or Snov_2989.
- dihydrolipoylprotein + succinyl-CoA(5-) <=> CoA + [Dihydrolipoyllysine-residue succinyltransferase] S-succinyldihydrolipoyllysine in the intracellular. succinyl-CoA:enzyme N6-(dihydrolipoyl)lysine S-succinyltransferase (EC 2.3.1.61), encoded by Snov_3301 or Snov_1791 or Snov_3300 or Snov_3303.
- succinate(2-) + Ubiquinone <=> Ubiquinol + fumarate(2-) in the intracellular. Succinate:ubiquinone oxidoreductase (EC 1.3.5.1), encoded by Snov_3317 or Snov_3318 or Snov_3319 or Snov_3320.
- H2O + fumarate(2-) <=> (S)-malate in the intracellular. (S)-malate hydro-lyase (fumarate-forming) (EC 4.2.1.2), encoded by Snov_3100 or MetaCyc_GCS4_3134_MONOMER.
- H(+) + NADH(2-) + oxaloacetate <=> NAD(+) + (S)-malate in the intracellular. (S)-malate:NAD+ oxidoreductase (EC 1.1.1.299, 1.1.1.37, 1.1.1.38), encoded by Snov_3299.
- H(+) + NADH(2-) + Enzyme N6-(lipoyl)lysine <=> dihydrolipoylprotein + NAD(+) in the intracellular. enzyme N6-(dihydrolipoyl)lysine:NAD+ oxidoreductase (EC 1.8.1.4), encoded by Snov_1791 or Snov_3303 or Snov_3300 or Snov_3301 or Snov_1792 or Snov_1793 or Snov_1795 or Snov_3205.
- pyruvate + ATP + bicarbonate <=> H(+) + oxaloacetate + ADP + phosphate in the intracellular. Pyruvate:carbon-dioxide ligase (ADP-forming) (EC 6.4.1.1), encoded by Snov_3163 or MetaCyc_GCS4_3198_MONOMER.
- H(+) + oxalatosuccinate(3-) + NADPH <=> NADP(+) + isocitrate(3-) in the intracellular. Isocitrate:NADP+ oxidoreductase (EC 1.1.1.42), encoded by Snov_2160.
- H2O + cis-aconitate(3-) <=> isocitrate(3-) in the intracellular. isocitrate hydro-lyase (cis-aconitate-forming) (EC 4.2.1.3), encoded by Snov_1020 or Snov_3489.

Genes: Snov_1793, Snov_1795, Snov_3205, Snov_0326, Snov_0327, Snov_0571, Snov_1791, Snov_1792, Snov_3303, MetaCyc_GCS4_1818_MONOMER, Snov_3300, Snov_3301, Snov_4381, Snov_2431, MetaCyc_GCS4_4431_MONOMER, Snov_2988, Snov_2989, Snov_2160, MetaCyc_GCS4_2187_MONOMER, Snov_3100, MetaCyc_GCS4_3134_MONOMER, Snov_1020, Snov_3489, MetaCyc_GCS4_3531_MONOMER, Snov_1825, Snov_0374, Snov_3276, Snov_4286, MetaCyc_GCS4_1848_MONOMER, Snov_3299, Snov_3163, MetaCyc_GCS4_3198_MONOMER, Snov_3317, Snov_3318, Snov_3319, Snov_3320

Subsystem: Citrate cycle (TCA cycle)